Path2Models BMID000000140912: Tyrosine metabolism
Organism: Dictyoglomus thermophilum (strain ATCC 35947 / DSM 3960 / H-6-12)
5 reactions and 7 genes.
The model assigns no subsystems; reactions are grouped by the KEGG pathway of their KEGG reaction, so a group may be only a fragment of its pathway. Arrows are two-way because the pipeline did not curate directions.

1. L-tyrosine:2-oxoglutarate aminotransferase (MNXR32524_i), EC 2.6.1.1, 2.6.1.5, 2.6.1.57, 2.6.1.9
   2-oxoglutarate + L-tyrosine zwitterion <-> 3-(4-hydroxyphenyl)pyruvate + L-glutamate  (intracellular)
   Genes: DICTH_0994 or MetaCyc_GHF9_704_MONOMER

2. L-Tyrosine:oxygen oxidoreductase (deaminating) (MNXR14134_i), EC 1.4.3.2
   H(+) + H2O + dioxygen + L-tyrosine zwitterion <-> H(+) + NH4(+) + 3-(4-hydroxyphenyl)pyruvate + hydrogen peroxide  (intracellular)
   Genes: DICTH_0994

3. L-tyrosine:pyruvate aminotransferase (MNXR18726_i), EC 2.6.1.58
   pyruvate + L-tyrosine zwitterion <-> 3-(4-hydroxyphenyl)pyruvate + L-alanine zwitterion  (intracellular)
   Genes: DICTH_0994

4. 3,4-dihydroxyphenylethyleneglycol:NAD+ oxidoreductase (MNXR111_i), EC 1.1.1.1
   3,4-dihydroxyphenylethyleneglycol + NAD(+) <-> H(+) + NADH(2-) + 3,4-dihydroxymandelaldehyde  (intracellular)
   Genes: DICTH_0069 or DICTH_0188 or MetaCyc_GHF9_470_MONOMER or MetaCyc_GHF9_69_MONOMER or MetaCyc_GHF9_186_MONOMER

5. 4-Hydroxyphenylethanol:NAD+ oxidoreductase (MNXR15629_i), EC 1.1.1.1, 1.1.1.90
   H(+) + NADH(2-) + (4-hydroxyphenyl)acetaldehyde <-> 2-(4-hydroxyphenyl)ethanol + NAD(+)  (intracellular)
   Genes: MetaCyc_GHF9_470_MONOMER or MetaCyc_GHF9_69_MONOMER or MetaCyc_GHF9_186_MONOMER

Genes: DICTH_0069, DICTH_0188, MetaCyc_GHF9_470_MONOMER, MetaCyc_GHF9_69_MONOMER, MetaCyc_GHF9_186_MONOMER, DICTH_0994, MetaCyc_GHF9_704_MONOMER